Thiamine metabolism in Eubacterium sp. CAG:161
Subsystem of 1262881.0 (lanl/friendlyNets), a genome-scale metabolic model of Eubacterium sp. CAG:161. It holds 7 reactions and 6 genes.
The model file names no subsystems; reactions are grouped by the subsystem or pathway that their identifiers have in BiGG, VMH, KEGG or MetaCyc, so a group may be only a fragment of its pathway.

1. ATP:4-amino-5-hydroxymethyl-2-methylpyrimidine 5-phosphotransferase (rxn02484_c0), EC 2.7.1.49
   Toxopyrimidine + ATP → 4-Amino-5-phosphomethyl-2-methylpyrimidine + ADP + H+  (cytosol)
   Genes: CCY69820.1

2. ATP:4-amino-2-methyl-5-phosphomethylpyrimidine phosphotransferase (rxn03108_c0), EC 2.7.4.7
   ATP + H+ + 4-Amino-5-phosphomethyl-2-methylpyrimidine → ADP + 4-Amino-2-methyl-5-diphosphomethylpyrimidine  (cytosol)
   Genes: CCY69820.1

3. 2-methyl-4-amino-5-hydroxymethylpyrimidine-diphosphate:4-methyl-5-(2-phosphoethyl)-thiazole 2-methyl-4-aminopyridine-5-methenyltransferase (rxn02305_c0), EC 2.5.1.3
   4-Methyl-5--2-phosphoethyl-thiazole + 4-Amino-2-methyl-5-diphosphomethylpyrimidine → Thiamine phosphate + PPi  (cytosol)
   Genes: CCY69819.1

4. thiamine-phosphate diphosphorylase (rxn23042_c0), EC 2.5.1.3
   2-(2-Carboxy-4-methylthiazol-5-yl)ethyl phosphate + 2 H+ + 4-Amino-2-methyl-5-diphosphomethylpyrimidine → CO2 + PPi + Thiamine phosphate  (cytosol)
   Genes: CCY69819.1

5. ATP:thiamine diphosphotransferase (rxn00440_c0), EC 2.7.6.2
   Thiamin + ATP → TPP + AMP + H+  (cytosol)
   Genes: CCY69560.1

6. 1-Deoxy-D-xylulose-5-phosphate pyruvate-lyase (carboxylating) (rxn03909_c0), EC 2.2.1.7
   Pyruvate + H+ + Glyceraldehyde3-phosphate → CO2 + 1-deoxy-D-xylulose5-phosphate  (cytosol)
   Genes: CCY68445.1 or CCY69712.1

7. ATP:4-methyl-5-(2-hydroxyethyl)-thiazole 2-phosphotransferase (rxn03075_c0), EC 2.7.1.50
   4-Methyl-5--2-hydroxyethyl-thiazole + ATP → ADP + H+ + 4-Methyl-5--2-phosphoethyl-thiazole  (cytosol)
   Genes: CCY69818.1

Genes: CCY69819.1, CCY69820.1, CCY69560.1, CCY68445.1, CCY69712.1, CCY69818.1